One subsystem of Idiomarina_loihiensis_L2TR_SEED_model (yw595/SEED), a genome-scale metabolic model of Idiomarina loihiensis L2TR: 6 reactions and 8 genes.

1. Oxaloacetate carboxy-lyase, EC 4.1.1.3
   Oxaloacetate + H+ => CO2 + Pyruvate  (cytosol)
   Genes: peg.1576 and peg.1577 and peg.1618

2. ATP:pyruvate O2-phosphotransferase, EC 2.7.1.40
   ATP + Pyruvate <=> ADP + Phosphoenolpyruvate  (cytosol)
   Genes: peg.1438

3. ATP:pyruvate,water phosphotransferase, EC 2.7.9.2
   H2O + ATP + Pyruvate => Phosphate + AMP + Phosphoenolpyruvate + H+  (cytosol)
   Genes: peg.1543

4. (S)-Malate:NADP+ oxidoreductase(oxaloacetate-decarboxylating), EC 1.1.1.39
   NADP + L-Malate => NADPH + CO2 + Pyruvate  (cytosol)
   Genes: peg.2450

5. ATP:oxaloacetate carboxy-lyase (transphosphorylating), EC 4.1.1.49
   ATP + Oxaloacetate + H+ => ADP + CO2 + Phosphoenolpyruvate  (cytosol)
   Genes: peg.277

6. (S)-Malate:NADP+ oxidoreductase(oxaloacetate-decarboxylating), EC 1.1.1.39
   NAD + L-Malate => NADH + CO2 + Pyruvate  (cytosol)
   Genes: peg.977

Genes: peg.1576, peg.1577, peg.1618, peg.2450, peg.1438, peg.277, peg.977, peg.1543

Subsystem: Pyruvate metabolism I: anaplerotic reactions, PEP